A KEGG organism pathway
Organism: Methanosarcina mangrovi (Prokaryotes > Archaea > Methanobacteriota > Methanosarcina)
Derived from the reference map by orthology, which does not show that the pathway is active here.
Only part of this genome's gene assignments is listed here. (part 2 of 2)

[Further reactions]
  5-Amino-6-(1-D-ribitylamino)uracil + L-3,4-Dihydroxybutan-2-one 4-phosphate <=> 6,7-Dimethyl-8-(D-ribityl)lumazine. 5-Amino-6-(1-D-ribitylamino)uracil + L-3,4-Dihydroxybutan-2-one 4-phosphate <=> 6,7-Dimethyl-8-(D-ribityl)lumazine + 2 H2O + Orthophosphate (R04457, EC 2.5.1.78). Catalysed by 6,7-dimethyl-8-ribityllumazine synthase: ribH (ACSAZL_06860).
  6,7-Dimethyl-8-(D-ribityl)lumazine <=> Riboflavin. 2 6,7-Dimethyl-8-(D-ribityl)lumazine <=> Riboflavin + 5-Amino-6-(1-D-ribitylamino)uracil (R00066, EC 2.5.1.9). Catalysed by riboflavin synthase: ribC (ACSAZL_06855).
  Adenylyl-[sulfur-carrier protein] <=> Thiocarboxy-[sulfur-carrier protein]. [Enzyme]-S-sulfanylcysteine + Adenylyl-[sulfur-carrier protein] + Reduced acceptor <=> AMP + Thiocarboxy-[sulfur-carrier protein] + [Enzyme]-cysteine + Acceptor (R07461, EC 2.8.1.4). Catalysed by tRNA uracil 4-sulfurtransferase: thiI (ACSAZL_08505).
  4-Phospho-L-aspartate <=> L-Aspartate 4-semialdehyde. L-Aspartate 4-semialdehyde + Orthophosphate + NADP+ <=> 4-Phospho-L-aspartate + NADPH + H+ (R02291, EC 1.2.1.11). Catalysed by aspartate-semialdehyde dehydrogenase: asd (ACSAZL_18660).
  (2S,4S)-4-Hydroxy-2,3,4,5-tetrahydrodipicolinate <=> 2,3,4,5-Tetrahydrodipicolinate. 2,3,4,5-Tetrahydrodipicolinate + NAD+ + H2O <=> (2S,4S)-4-Hydroxy-2,3,4,5-tetrahydrodipicolinate + NADH + H+ (R04198, EC 1.17.1.8). Catalysed by 4-hydroxy-tetrahydrodipicolinate reductase: dapB (ACSAZL_21470).
  (2S,4S)-4-Hydroxy-2,3,4,5-tetrahydrodipicolinate <=> 2,3,4,5-Tetrahydrodipicolinate. 2,3,4,5-Tetrahydrodipicolinate + NADP+ + H2O <=> (2S,4S)-4-Hydroxy-2,3,4,5-tetrahydrodipicolinate + NADPH + H+ (R04199, EC 1.17.1.8). Catalysed by 4-hydroxy-tetrahydrodipicolinate reductase: dapB.
  3,4-Dihydroxy-L-phenylalanine <=> 4,5-seco-Dopa. 3,4-Dihydroxy-L-phenylalanine + Oxygen <=> 4,5-seco-Dopa (R08836, EC 1.13.11.-). Catalysed by 4,5-DOPA dioxygenase extradiol: ygiD (ACSAZL_18890).
  D-Mannose 6-phosphate <=> D-Mannose 1-phosphate (R01818, EC 5.4.2.8). Catalysed by phosphomannomutase / phosphoglucomutase: glmM (ACSAZL_19340).
  N-Acetyl-L-glutamate <=> N-Acetyl-L-glutamate 5-phosphate. ATP + N-Acetyl-L-glutamate <=> ADP + N-Acetyl-L-glutamate 5-phosphate (R02649, EC 2.7.2.8). Catalysed by acetylglutamate kinase: argB (ACSAZL_21250).
  N-Acetyl-L-glutamate 5-phosphate <=> N-Acetyl-L-glutamate 5-semialdehyde. N-Acetyl-L-glutamate 5-semialdehyde + Orthophosphate + NADP+ <=> N-Acetyl-L-glutamate 5-phosphate + NADPH + H+ (R03443, EC 1.2.1.38). Catalysed by N-acetyl-gamma-glutamyl-phosphate reductase: argC (ACSAZL_03730).
  Nitrogen <=> Ammonia. 16 ATP + Nitrogen + 8 Reduced ferredoxin + 8 H+ + 16 H2O <=> 16 Orthophosphate + 16 ADP + 8 Oxidized ferredoxin + 2 Ammonia + Hydrogen (R05185, EC 1.18.6.1). Catalysed by nitrogenase molybdenum-iron protein alpha chain: nifD (ACSAZL_02455), anfD (ACSAZL_14765); nitrogenase iron protein NifH: nifH (ACSAZL_02470).
  7,8-Dihydroneopterin 3'-triphosphate <=> 6-Carboxy-5,6,7,8-tetrahydropterin. 7,8-Dihydroneopterin 3'-triphosphate + H2O <=> 6-Carboxy-5,6,7,8-tetrahydropterin + Acetaldehyde + Triphosphate (R09959, EC 4.1.2.50). Catalysed by 6-pyruvoyltetrahydropterin/6-carboxytetrahydropterin synthase: queD (ACSAZL_00675).
  7-Carboxy-7-carbaguanine <=> 7-Cyano-7-carbaguanine. 2 ATP + Ammonia + 7-Carboxy-7-carbaguanine <=> 2 AMP + 2 Diphosphate + 7-Cyano-7-carbaguanine (R09978, EC 6.3.4.20). Catalysed by 7-cyano-7-deazaguanine synthase: queC (ACSAZL_00660).
  3-Dehydroquinate <=> 3-Dehydroshikimate. 3-Dehydroquinate <=> 3-Dehydroshikimate + H2O (R03084, EC 4.2.1.10). Catalysed by 3-dehydroquinate dehydratase I: aroD (ACSAZL_20910).
  Acetyl phosphate <=> Acetyl-CoA. Acetyl-CoA + Orthophosphate <=> CoA + Acetyl phosphate (R00230, EC 2.3.1.8). Catalysed by phosphate acetyltransferase: pta (ACSAZL_03555).
  Acetyl-CoA <=> 5-Methyl-5,6,7,8-tetrahydromethanopterin. Acetyl-CoA + 5,6,7,8-Tetrahydromethanopterin <=> CoA + 5-Methyl-5,6,7,8-tetrahydromethanopterin + CO (R09096). Catalysed by acetyl-CoA decarbonylase/synthase, CODH/ACS complex subunit beta: cdhC (ACSAZL_02645), cdhC (ACSAZL_10180); acetyl-CoA decarbonylase/synthase, CODH/ACS complex subunit delta: cdhD (ACSAZL_02635), cdhD (ACSAZL_10190).
  CO2 <=> CO. CO + H2O + 2 Oxidized ferredoxin <=> CO2 + 2 Reduced ferredoxin + 2 H+ (R07157, EC 1.2.7.4). Catalysed by anaerobic carbon-monoxide dehydrogenase catalytic subunit: cooS (ACSAZL_05445), cooS (ACSAZL_14260).
  Tetrahydrofolate + Acetyl-CoA <=> CO + 5-Methyltetrahydrofolate. Tetrahydrofolate + Acetyl-CoA <=> 5-Methyltetrahydrofolate + CoA + CO (R10243, EC 2.1.1.258, 2.3.1.169). Catalysed by acetyl-CoA decarbonylase/synthase, CODH/ACS complex subunit delta: cdhD.
  IMP <=> Inosine. IMP + H2O <=> Inosine + Orthophosphate (R01126, EC 3.1.3.5). Catalysed by 5'/3'-nucleotidase: surE (ACSAZL_20055).
  AMP <=> Adenosine. AMP + H2O <=> Adenosine + Orthophosphate (R00183, EC 3.1.3.5). Catalysed by 5'/3'-nucleotidase: surE.
  Carbamoyl phosphate <=> N-Carbamoyl-L-aspartate. Carbamoyl phosphate + L-Aspartate <=> Orthophosphate + N-Carbamoyl-L-aspartate (R01397, EC 2.1.3.2). Catalysed by aspartate carbamoyltransferase catalytic subunit: pyrB (ACSAZL_21330); aspartate carbamoyltransferase regulatory subunit: pyrI (ACSAZL_21335).
  Orotate + 5-Phospho-alpha-D-ribose 1-diphosphate <=> Orotidine 5'-phosphate. Orotidine 5'-phosphate + Diphosphate <=> Orotate + 5-Phospho-alpha-D-ribose 1-diphosphate (R01870, EC 2.4.2.10). Catalysed by orotate phosphoribosyltransferase: pyrE (ACSAZL_05295).
  Orotidine 5'-phosphate <=> UMP. Orotidine 5'-phosphate <=> UMP + CO2 (R00965, EC 4.1.1.23). Catalysed by orotidine-5'-phosphate decarboxylase: pyrF (ACSAZL_15950).
  (2S)-Lactyl-2-diphospho-5'-guanosine + 7,8-Didemethyl-8-hydroxy-5-deazariboflavin <=> Coenzyme F420-0. 7,8-Didemethyl-8-hydroxy-5-deazariboflavin + (2S)-Lactyl-2-diphospho-5'-guanosine <=> Coenzyme F420-0 + GMP (R09398, EC 2.7.8.28). Catalysed by LPPG:FO 2-phospho-L-lactate transferase: cofD (ACSAZL_17215).
  7,8-Dihydroneopterin 3'-triphosphate <=> 6-Pyruvoyltetrahydropterin. 7,8-Dihydroneopterin 3'-triphosphate <=> 6-Pyruvoyltetrahydropterin + Triphosphate (R04286, EC 4.2.3.12). Catalysed by 6-pyruvoyltetrahydropterin/6-carboxytetrahydropterin synthase: queD.
  dTMP <=> dTDP. ATP + dTMP <=> ADP + dTDP (R02094, EC 2.7.4.9). Catalysed by dTMP kinase: tmk (ACSAZL_22015).
  dTDP <=> dTTP. ATP + dTDP <=> ADP + dTTP (R02093, EC 2.7.4.6). Catalysed by nucleoside-diphosphate kinase: ndk.
  L-Tyrosine <=> Tyramine. L-Tyrosine <=> Tyramine + CO2 (R00736, EC 4.1.1.25). Catalysed by tyrosine decarboxylase / aspartate 1-decarboxylase: mfnA (ACSAZL_20485).
  Chorismate <=> Anthranilate. Chorismate + Ammonia <=> Anthranilate + Pyruvate + H2O (R00985, EC 4.1.3.27). Catalysed by anthranilate synthase component I: trpE (ACSAZL_11190).
  Chorismate <=> Anthranilate. Chorismate + L-Glutamine <=> Anthranilate + Pyruvate + L-Glutamate (R00986, EC 4.1.3.27). Catalysed by anthranilate synthase component I: trpE.
  L-Tyrosine <=> 3-(4-Hydroxyphenyl)pyruvate. L-Tyrosine + 2-Oxoglutarate <=> 3-(4-Hydroxyphenyl)pyruvate + L-Glutamate (R00734, EC 2.6.1.9). Catalysed by histidinol-phosphate aminotransferase: hisC.
  Iminoaspartate <=> Quinolinate. Quinolinate + 2 H2O + Orthophosphate <=> Iminoaspartate + Glycerone phosphate (R04292, EC 2.5.1.72). Catalysed by quinolinate synthase: nadA (ACSAZL_07950), nadA (ACSAZL_16005).
  L-Aspartate <=> beta-Alanine. L-Aspartate <=> beta-Alanine + CO2 (R00489, EC 4.1.1.11). Catalysed by tyrosine decarboxylase / aspartate 1-decarboxylase: mfnA.
  GTP <=> (8S)-3',8-Cyclo-7,8-dihydroguanosine 5'-triphosphate. GTP + S-Adenosyl-L-methionine + Reduced acceptor <=> (8S)-3',8-Cyclo-7,8-dihydroguanosine 5'-triphosphate + 5'-Deoxyadenosine + L-Methionine + Acceptor (R09394, EC 4.1.99.22). Catalysed by GTP 3',8-cyclase: moaA (ACSAZL_20045).
  (8S)-3',8-Cyclo-7,8-dihydroguanosine 5'-triphosphate <=> Precursor Z. (8S)-3',8-Cyclo-7,8-dihydroguanosine 5'-triphosphate + H2O <=> Precursor Z + Diphosphate (R11372, EC 4.6.1.17). Catalysed by cyclic pyranopterin monophosphate synthase: moaC (ACSAZL_14965).
  D-Glucose 1-phosphate <=> dTDP-glucose. dTTP + D-Glucose 1-phosphate <=> Diphosphate + dTDP-glucose (R02328, EC 2.7.7.24). Catalysed by UDP-N-acetylglucosamine diphosphorylase / glucose-1-phosphate thymidylyltransferase / UDP-N-acetylgalactosamine diphosphorylase / glucosamine-1-phosphate N-acetyltransferase / galactosamine-1-phosphate N-acetyltransferase: glmU.
  dTDP-glucose <=> dTDP-4-oxo-6-deoxy-D-glucose. dTDP-glucose <=> dTDP-4-oxo-6-deoxy-D-glucose + H2O (R06513, EC 4.2.1.46). Catalysed by dTDP-glucose 4,6-dehydratase: rfbB (ACSAZL_02810).
  GDP-mannose <=> GDP-4-dehydro-6-deoxy-D-mannose. GDP-mannose <=> GDP-4-dehydro-6-deoxy-D-mannose + H2O (R00888, EC 4.2.1.47). Catalysed by GDPmannose 4,6-dehydratase: gmd (ACSAZL_14935), gmd (ACSAZL_14940).
  GDP <=> GTP. ATP + GDP <=> ADP + GTP (R00330, EC 2.7.4.6). Catalysed by nucleoside-diphosphate kinase: ndk.
  Agmatine <=> Putrescine. Agmatine + H2O <=> Putrescine + Urea (R01157, EC 3.5.3.11). Catalysed by agmatinase: speB (ACSAZL_01945).
  L-Glutamate <=> L-Glutamyl 5-phosphate. ATP + L-Glutamate <=> ADP + L-Glutamyl 5-phosphate (R00239, EC 2.7.2.11). Catalysed by glutamate 5-kinase: proB (ACSAZL_01390).
  Sirohydrochlorin <=> Nickel-sirohydrochlorin. Sirohydrochlorin + Nickel(2+) <=> Nickel-sirohydrochlorin + 2 H+ (R11626, EC 4.99.1.11). Catalysed by sirohydrochlorin cobalto/nickelchelatase: cfbA.
  GMP <=> Guanosine. GMP + H2O <=> Guanosine + Orthophosphate (R01227, EC 3.1.3.5). Catalysed by 5'/3'-nucleotidase: surE.
  O-Phospho-L-serine <=> L-Serine. O-Phospho-L-serine + H2O <=> L-Serine + Orthophosphate (R00582, EC 3.1.3.3). Catalysed by phosphoserine phosphatase: serB (ACSAZL_22035).
  Phenylpyruvate <=> L-Phenylalanine. L-Phenylalanine + 2-Oxoglutarate <=> Phenylpyruvate + L-Glutamate (R00694, EC 2.6.1.9). Catalysed by histidinol-phosphate aminotransferase: hisC.
  Methanol <=> 2-(Methylthio)ethanesulfonate. Methanol + Coenzyme M <=> 2-(Methylthio)ethanesulfonate + H2O (R09098, EC 2.1.1.90). Catalysed by methanol---5-hydroxybenzimidazolylcobamide Co-methyltransferase: mtaB (ACSAZL_05135), mtaB (ACSAZL_18775), mtaB (ACSAZL_22185).
  alpha-D-Glucose 6-phosphate <=> D-Glucose 1-phosphate. D-Glucose 1-phosphate <=> alpha-D-Glucose 6-phosphate (R00959, EC 5.4.2.2). Catalysed by phosphomannomutase / phosphoglucomutase: glmM.
  O-Acetyl-L-serine + Hydrogen sulfide <=> L-Cysteine. O-Acetyl-L-serine + Hydrogen sulfide <=> L-Cysteine + Acetate (R00897, EC 2.5.1.47). Catalysed by cysteine synthase: cysK (ACSAZL_07970).
  CO <=> Acetyl-CoA. Acetyl-CoA + Tetrahydrosarcinapterin <=> CoA + 5-Methyl-H4SPT + CO (R10219). Catalysed by acetyl-CoA decarbonylase/synthase, CODH/ACS complex subunit beta: cdhC; acetyl-CoA decarbonylase/synthase, CODH/ACS complex subunit delta: cdhD.
  D-Glucose 1-phosphate <=> D-Glucose 6-phosphate (R08639, EC 5.4.2.2). Catalysed by phosphomannomutase / phosphoglucomutase: glmM.
  D-Ribose 5-phosphate + D-Glyceraldehyde 3-phosphate + L-Glutamine <=> Pyridoxal phosphate. D-Ribose 5-phosphate + D-Glyceraldehyde 3-phosphate + L-Glutamine <=> Pyridoxal phosphate + L-Glutamate + 3 H2O + Orthophosphate (R10089, EC 4.3.3.6). Catalysed by pyridoxal 5'-phosphate synthase pdxS subunit: pdxS (ACSAZL_07300); pyridoxal 5'-phosphate synthase pdxT subunit: pdxT (ACSAZL_07295).
  Propanoyl-CoA <=> Propanoyl phosphate. Propanoyl-CoA + Orthophosphate <=> Propanoyl phosphate + CoA (R00921, EC 2.3.1.8). Catalysed by phosphate acetyltransferase: pta.
  L-Glutamate <=> L-Glutamine. L-Glutamine + H2O <=> L-Glutamate + Ammonia (R00256, EC 3.5.1.2, 6.3.5.5). Catalysed by carbamoyl-phosphate synthase large subunit: carB; carbamoyl-phosphate synthase small subunit: carA; phosphoribosylformylglycinamidine synthase subunit PurQ / glutaminase: purQ.
  Phosphoenolpyruvate <=> Pyruvate. Nucleoside triphosphate + Pyruvate <=> NDP + Phosphoenolpyruvate (R02320, EC 2.7.1.40). Catalysed by pyruvate kinase: pyk.
  Enolpyruvoyl-2-diphospho-5'-guanosine <=> Dehydro coenzyme F420-0. Enolpyruvoyl-2-diphospho-5'-guanosine + 7,8-Didemethyl-8-hydroxy-5-deazariboflavin <=> GMP + Dehydro coenzyme F420-0 (R12648, EC 2.7.8.28). Catalysed by LPPG:FO 2-phospho-L-lactate transferase: cofD.
  L-Threonine O-3-phosphate <=> D-1-Aminopropan-2-ol O-phosphate. L-Threonine O-3-phosphate <=> D-1-Aminopropan-2-ol O-phosphate + CO2 (R06530, EC 4.1.1.81). Catalysed by threonine-phosphate decarboxylase: cobD (ACSAZL_16085).
  D-Glutamate <=> D-Glutamine. D-Glutamine + H2O <=> D-Glutamate + Ammonia (R01579, EC 3.5.1.2). Catalysed by phosphoribosylformylglycinamidine synthase subunit PurQ / glutaminase: purQ.
  L-Phenylalanine <=> 2-Phenylacetamide. L-Phenylalanine + Oxygen <=> 2-Phenylacetamide + CO2 (R00698, EC 1.11.1.21). Catalysed by catalase-peroxidase: katG (ACSAZL_15885).
  4-Coumaryl alcohol <=> p-Hydroxyphenyl lignin (R04007, EC 1.11.1.21). Catalysed by catalase-peroxidase: katG.
  Coniferyl alcohol <=> Guaiacyl lignin (R02596, EC 1.11.1.21). Catalysed by catalase-peroxidase: katG.
  Sinapyl alcohol <=> Syringyl lignin (R03919, EC 1.11.1.21). Catalysed by catalase-peroxidase: katG.
  GDP <=> GTP. GTP + Pyruvate <=> GDP + Phosphoenolpyruvate (R00430, EC 2.7.1.40). Catalysed by pyruvate kinase: pyk.
  Xanthosine 5'-phosphate <=> Xanthosine. Xanthosine 5'-phosphate + H2O <=> Xanthosine + Orthophosphate (R02719, EC 3.1.3.5). Catalysed by 5'/3'-nucleotidase: surE.
  Deoxyguanosine <=> dGMP. dGMP + H2O <=> Deoxyguanosine + Orthophosphate (R01968, EC 3.1.3.5). Catalysed by 5'/3'-nucleotidase: surE.
  GTP <=> 7,8-Dihydroneopterin 2',3'-cyclic phosphate. GTP + H2O <=> 7,8-Dihydroneopterin 2',3'-cyclic phosphate + Formate + Diphosphate (R10348, EC 3.5.4.39). Catalysed by GTP cyclohydrolase IV: mptA (ACSAZL_21240).
  GTP <=> dGTP. GTP + Formate <=> dGTP + CO2 + H2O (R11633, EC 1.1.98.6). Catalysed by ribonucleoside-triphosphate reductase (formate): nrdD (ACSAZL_20200).
  AMP <=> Adenine. AMP + Diphosphate <=> Adenine + 5-Phospho-alpha-D-ribose 1-diphosphate (R00190, EC 2.4.2.7). Catalysed by adenine phosphoribosyltransferase: hpt (ACSAZL_17195).
  dATP <=> dADP. dATP + Pyruvate <=> dADP + Phosphoenolpyruvate (R01138, EC 2.7.1.40). Catalysed by pyruvate kinase: pyk.
  dAMP <=> Deoxyadenosine. dAMP + H2O <=> Deoxyadenosine + Orthophosphate (R02088, EC 3.1.3.5). Catalysed by 5'/3'-nucleotidase: surE.
  ATP <=> dATP. ATP + Formate <=> dATP + CO2 + H2O (R11634, EC 1.1.98.6). Catalysed by ribonucleoside-triphosphate reductase (formate): nrdD.
  1-(5'-Phosphoribosyl)-5-amino-4-imidazolecarboxamide <=> 5-Amino-4-imidazolecarboxyamide. 1-(5'-Phosphoribosyl)-5-amino-4-imidazolecarboxamide + Diphosphate <=> 5-Amino-4-imidazolecarboxyamide + 5-Phospho-alpha-D-ribose 1-diphosphate (R04378, EC 2.4.2.7). Catalysed by adenine phosphoribosyltransferase: hpt.
  Hypoxanthine <=> Adenine. Adenine + H2O <=> Hypoxanthine + Ammonia (R01244, EC 3.5.4.2). Catalysed by adenine deaminase: ade (ACSAZL_09435).
  2-Oxobutanoate <=> Propanoyl-CoA. 2 Oxidized ferredoxin + 2-Oxobutanoate + CoA <=> 2 Reduced ferredoxin + Propanoyl-CoA + CO2 + 2 H+ (R01199, EC 1.2.7.1). Catalysed by pyruvate ferredoxin oxidoreductase alpha subunit: porA.
  CMP <=> Cytidine. CMP + H2O <=> Cytidine + Orthophosphate (R00511, EC 3.1.3.5). Catalysed by 5'/3'-nucleotidase: surE.
  CDP <=> CMP. ATP + CMP <=> ADP + CDP (R00512, EC 2.7.4.25). Catalysed by CMP/dCMP kinase: cmk (ACSAZL_15285).
  dUDP <=> dUMP. ATP + dUMP <=> ADP + dUDP (R02098, EC 2.7.4.9). Catalysed by dTMP kinase: tmk.
  dUTP <=> UTP. UTP + Formate <=> dUTP + CO2 + H2O (R11635, EC 1.1.98.6). Catalysed by ribonucleoside-triphosphate reductase (formate): nrdD.
  CTP <=> dCTP. CTP + Formate <=> dCTP + CO2 + H2O (R11636, EC 1.1.98.6). Catalysed by ribonucleoside-triphosphate reductase (formate): nrdD.
  L-Lysine <=> (3S)-3,6-Diaminohexanoate (R00461, EC 5.4.3.2). Catalysed by lysine 2,3-aminomutase: ablA (ACSAZL_01995).
  Protoporphyrin <=> Magnesium protoporphyrin. ATP + Protoporphyrin + Magnesium cation + H2O <=> ADP + Orthophosphate + Magnesium protoporphyrin + 2 H+ (R03877, EC 6.6.1.1). Catalysed by magnesium chelatase subunit D: ACSAZL_16365.
  alpha-D-Ribose 1-phosphate <=> D-Ribose 5-phosphate (R01057, EC 5.4.2.2). Catalysed by phosphomannomutase / phosphoglucomutase: glmM.
  UMP <=> Uridine. UMP + H2O <=> Uridine + Orthophosphate (R00963, EC 3.1.3.5). Catalysed by 5'/3'-nucleotidase: surE.
  Menaquinone <=> Menaquinol. Menaquinone + H+ + NADH <=> Menaquinol + NAD+ (R02964, EC 1.6.5.2). Catalysed by NAD(P)H dehydrogenase (quinone): wrbA (ACSAZL_14865).
  Adenosyl cobyrinate hexaamide <=> Adenosyl cobinamide. Adenosyl cobyrinate hexaamide + (R)-1-Aminopropan-2-ol <=> Adenosyl cobinamide + H2O (R05226, EC 3.5.1.90). Catalysed by adenosylcobinamide hydrolase: ACSAZL_05165.
  3-Hydroxyanthranilate <=> Cinnavalininate. 2 3-Hydroxyanthranilate + 4 Oxygen <=> Cinnavalininate + 2 Superoxide + 2 Hydrogen peroxide + 2 H+ (R02670, EC 1.11.1.21). Catalysed by catalase-peroxidase: katG.
  Nicotinate D-ribonucleotide <=> Nicotinate. Nicotinate D-ribonucleotide + Diphosphate + ADP + Orthophosphate <=> Nicotinate + 5-Phospho-alpha-D-ribose 1-diphosphate + ATP + H2O + H+ (R01724, EC 6.3.4.21). Catalysed by nicotinate phosphoribosyltransferase: pncB (ACSAZL_10545).
  Nicotinate D-ribonucleotide <=> Deamino-NAD+. Deamino-NAD+ + H2O <=> AMP + Nicotinate D-ribonucleotide (R03004, EC 3.6.1.22). Catalysed by NAD+ diphosphatase: nudC (ACSAZL_08640).
  Nicotinate D-ribonucleotide <=> Nicotinate D-ribonucleoside. Nicotinate D-ribonucleotide + H2O <=> Nicotinate D-ribonucleoside + Orthophosphate (R03346, EC 3.1.3.5). Catalysed by 5'/3'-nucleotidase: surE.
  dGDP <=> dGTP. dGTP + Pyruvate <=> dGDP + Phosphoenolpyruvate (R01858, EC 2.7.1.40). Catalysed by pyruvate kinase: pyk.
  dCDP <=> dCMP. ATP + dCMP <=> ADP + dCDP (R01665, EC 2.7.4.25). Catalysed by CMP/dCMP kinase: cmk.
  Links Coenzyme M + 5-Methyl-H4SPT and 2-(Methylthio)ethanesulfonate + Tetrahydrosarcinapterin. 5-Methyl-H4SPT + Coenzyme M + 2 Sodium cation(side 1) <=> Tetrahydrosarcinapterin + 2-(Methylthio)ethanesulfonate + 2 Sodium cation(side 2) (R12291, EC 7.2.1.4). Catalysed by tetrahydromethanopterin S-methyltransferase subunit C: mtrC; tetrahydromethanopterin S-methyltransferase subunit D: mtrD; tetrahydromethanopterin S-methyltransferase subunit E: mtrE; tetrahydromethanopterin S-methyltransferase subunit F: mtrF; tetrahydromethanopterin S-methyltransferase subunit G: mtrG.
  O-Phospho-L-serine <=> L-Cysteine. O-Phospho-L-serine + Hydrogen sulfide <=> L-Cysteine + Orthophosphate (R07274, EC 2.5.1.47). Catalysed by cysteine synthase: cysK.
  Thymidine <=> dTMP. dTMP + H2O <=> Thymidine + Orthophosphate (R01569, EC 3.1.3.5). Catalysed by 5'/3'-nucleotidase: surE.
  Cys-Gly <=> Glycine + L-Cysteine. Cys-Gly + H2O <=> L-Cysteine + Glycine (R00899, EC 3.4.13.-). Catalysed by dipeptidase D: pepD (ACSAZL_07605).
  R-S-Cysteinylglycine <=> S-Substituted L-cysteine. R-S-Cysteinylglycine + H2O <=> S-Substituted L-cysteine + Glycine (R04951, EC 3.4.13.-). Catalysed by dipeptidase D: pepD.
  ITP <=> IDP. ATP + IDP <=> ADP + ITP (R00722, EC 2.7.4.6). Catalysed by nucleoside-diphosphate kinase: ndk.
  Deoxycytidine <=> dCMP. dCMP + H2O <=> Deoxycytidine + Orthophosphate (R01664, EC 3.1.3.5). Catalysed by 5'/3'-nucleotidase: surE.
  Nicotinamide-beta-riboside <=> Nicotinamide D-ribonucleotide. Nicotinamide D-ribonucleotide + H2O <=> Nicotinamide-beta-riboside + Orthophosphate (R02323, EC 3.1.3.5). Catalysed by 5'/3'-nucleotidase: surE.
  Nicotinamide D-ribonucleotide <=> NAD+. NAD+ + H2O <=> AMP + Nicotinamide D-ribonucleotide (R00103, EC 3.6.1.22). Catalysed by NAD+ diphosphatase: nudC.
  Deoxyuridine <=> dUMP. dUMP + H2O <=> Deoxyuridine + Orthophosphate (R02102, EC 3.1.3.5). Catalysed by 5'/3'-nucleotidase: surE.
  3'-AMP <=> Adenosine. 3'-AMP + H2O <=> Adenosine + Orthophosphate (R01562, EC 3.1.3.6). Catalysed by 5'/3'-nucleotidase: surE.
  3'-UMP <=> Uridine. 3'-UMP + H2O <=> Uridine + Orthophosphate (R01877, EC 3.1.3.6). Catalysed by 5'/3'-nucleotidase: surE.
  Carbamate <=> Carbamoyl phosphate. ATP + Carbamate <=> ADP + Carbamoyl phosphate (R01395, EC 6.3.5.5). Catalysed by carbamoyl-phosphate synthase large subunit: carB; carbamoyl-phosphate synthase small subunit: carA.
  Phylloquinone <=> Phylloquinol. Phylloquinone + NADH + H+ <=> Phylloquinol + NAD+ (R03816, EC 1.6.5.2). Catalysed by NAD(P)H dehydrogenase (quinone): wrbA.
  Glutaminyl-tRNA <=> L-Glutamyl-tRNA(Gln). Glutaminyl-tRNA + L-Glutamate + Orthophosphate + ADP <=> L-Glutamyl-tRNA(Gln) + L-Glutamine + ATP + H2O (R03905, EC 6.3.5.7). Catalysed by aspartyl-tRNA(Asn)/glutamyl-tRNA(Gln) amidotransferase subunit B: gatB (ACSAZL_21205); aspartyl-tRNA(Asn)/glutamyl-tRNA(Gln) amidotransferase subunit C: gatC (ACSAZL_21215); glutamyl-tRNA(Gln) amidotransferase subunit E: gatE (ACSAZL_06190).
  3'-CMP <=> Cytidine. 3'-CMP + H2O <=> Cytidine + Orthophosphate (R02370, EC 3.1.3.6). Catalysed by 5'/3'-nucleotidase: surE.
  Guanosine 3'-phosphate <=> Guanosine. Guanosine 3'-phosphate + H2O <=> Guanosine + Orthophosphate (R02148, EC 3.1.3.6). Catalysed by 5'/3'-nucleotidase: surE.
  Cobalt-precorrin 3 <=> Cobalt-precorrin 4. Cobalt-precorrin 3 + S-Adenosyl-L-methionine <=> Cobalt-precorrin 4 + S-Adenosyl-L-homocysteine (R05809, EC 2.1.1.131). Catalysed by precorrin-3B C17-methyltransferase / cobalt-factor III methyltransferase: cobJ.

[Other genes on the map]
  atpD (ACSAZL_10100): F-type H+/Na+-transporting ATPase subunit beta [K02112; EC 7.1.2.2, 7.2.2.1]

This pathway is Metabolic pathways - Methanosarcina mangrovi.
KEGG pathway mmaj01100

[Modules complete in this genome]
  Adenine ribonucleotide biosynthesis, IMP => ADP,ATP (M00049)
  Pyrimidine ribonucleotide biosynthesis, UMP => UDP/UTP,CDP/CTP (M00052)
  Methanogenesis, methylamine/dimethylamine/trimethylamine => methane (M00563)
  Methanogenesis, CO2 => methane (M00567)
  Phosphate acetyltransferase-acetate kinase pathway, acetyl-CoA => acetate (M00579)
  Pentose phosphate pathway, archaea, fructose-6P => ribose-5P (M00580)
  C5 isoprenoid biosynthesis, mevalonate pathway, archaea (M00849)
  Heme biosynthesis, archaea, siroheme => heme (M00847)
  UDP-GlcNAc biosynthesis, prokaryotes, Fru-6P => UDP-GlcNAc (M00909)
  Pyridoxal phosphate biosynthesis, R5P + glyceraldehyde-3P + glutamine => pyridoxal-P (M00916)
  Methanofuran biosynthesis (M00935)
  Thiamine biosynthesis, archaea, AIR (+ NAD+) => TMP/TPP (M00896)
  Thiamine salvage pathway, HMP/HET => TMP (M00899)
  GDP-Man biosynthesis, Fru-6P => GDP-Man (M01000)
